Carbon fixation pathways in prokaryotes - Acinetobacter baumannii AC29
KEGG pathway abw00720
Organism: Acinetobacter baumannii AC29 (Prokaryotes > Bacteria > other Gammaproteobacteria > Acinetobacter)
Genes are placed on KEGG's reference pathway by orthology. The organism may not use every step.
Class: Metabolism > Energy metabolism

Carbon fixation is an important pathway for autotrophs living in various environments. Plants and cyanobacteria fix CO2 as organic compounds using solar energy mainly by the reductive pentose phosphate cycle (also called Calvin cycle, Calvin-Benson cycle, or Calvin-Benson-Bassham cycle). There are, at least, five additional carbon fixation pathways known to exist in autotrophic bacteria and archaea, which differ in reducing compounds, energy source, and oxygen sensitivity of enzymes. (i) The reductive citric acid cycle (Arnon-Buchanan cycle) is found in microaerophiles and anaerobes, such as green sulfur bacteria. In one complete turn of this cycle, four molecules of CO2 are fixed by the enzymes that are sensitive to oxygen, resulting in the production of one molecule of oxaloacetate, which is itself an intermediate of the cycle. (ii) The reductive acetyl-CoA pathway (Wood-Ljungdahl pathway) is found in strictly anaerobic bacteria and archaea (Proteobacteria, Planctomycetes, Spirochaetes, and Euryarchaeota), some of which are methane-forming. A bifunctional enzyme, carbon monoxide dehydrogenase/acetyl-CoA synthase, catalyzes the reactions from CO2 to CO and from CO2 to a methyl group, and then to generate acetyl-CoA. (iii) The 3-hydroxypropionate bicycle is found in some green non-sulphur bacteria of the family Chloroflexaceae. In one complete turn of this bicycle, three molecules of bicarbonate are converted into one molecule of pyruvate. In addition, this bicycle provides the secondary benefit of useful intermediates for biosynthesis: acetyl-CoA, glyoxylate, and succinyl-CoA. (iv) The hydroxypropionate-hydroxybutyrate cycle is found in aerobic Crenarchaeota, Acidianus, Metallosphaera, and Sulfolobales. Some of the intermediates and the carboxylation reactions are the same as in the 3-hydroxypropionate bicycle. One complete turn of this cycle generates two molecules of acetyl-CoA, one of which is reutilized in the the cycle and the other is removed for cell material biosynthesis. (v) The dicarboxylate-hydroxybutyrate cycle was named after its intermediates: succinate (a kind of dicarboxylate) and hydroxybutyrate. This cycle has been found only in Ignicoccus hospitals, a strictly anaerobic hyperthermophilic archaea. Recent genome study suggests that this cycle may exist in Desulfurococcales (to which Ignicoccus belongs) and Thermoproteales (a taxon close to the origin of archaea). The first half of the cycle, from acetyl-CoA to succinate-CoA, corresponds to the reductive citric acid cycle and the latter half of the cycle, from succinate-CoA to two molecules of acetyl-CoA, corresponds to the hydroxypropionate-hydroxybutyrate cycle.

Phosphate acetyltransferase-acetate kinase pathway, acetyl-CoA => acetate (module M00579, complete in this genome):
1. Acetyl-CoA <=> Acetyl phosphate. Acetyl-CoA + Orthophosphate <=> CoA + Acetyl phosphate (R00230, EC 2.3.1.8). Catalysed by phosphate acetyltransferase: BL01_12770.
2. Acetyl phosphate <=> Acetate. ATP + Acetate <=> ADP + Acetyl phosphate (R00315, EC 2.7.2.1). Catalysed by acetate kinase: BL01_12765.

Reductive citrate cycle (Arnon-Buchanan cycle) (module M00173, partly present):
1. Acetyl-CoA => Pyruvate. Reaction R01196 or R10866. No gene is listed for this step.
2. Pyruvate => Phosphoenolpyruvate. ATP + Pyruvate + H2O <=> AMP + Phosphoenolpyruvate + Orthophosphate (R00199, EC 2.7.9.2). Catalysed by pyruvate, water dikinase: BL01_12755.
3. Phosphoenolpyruvate => Oxaloacetate. Orthophosphate + Oxaloacetate <=> H2O + Phosphoenolpyruvate + CO2 (R00345, EC 4.1.1.31). Catalysed by phosphoenolpyruvate carboxylase: BL01_06665.
4. Oxaloacetate => (S)-Malate. (S)-Malate + NAD+ <=> Oxaloacetate + NADH + H+ (R00342, EC 1.1.1.37). Catalysed by malate dehydrogenase: BL01_17455.
5. (S)-Malate <=> Fumarate. (S)-Malate <=> Fumarate + H2O (R01082, EC 4.2.1.2). Catalysed by fumarate hydratase, class I: BL01_12775; fumarate hydratase, class II: BL01_04420.
6. Fumarate <=> Succinate. Quinone + Succinate <=> Hydroquinone + Fumarate (R02164, EC 1.3.5.1). Catalysed by succinate dehydrogenase flavoprotein subunit: BL01_05100; succinate dehydrogenase iron-sulfur subunit: sdhB (BL01_05095); succinate dehydrogenase cytochrome b subunit: BL01_05110; succinate dehydrogenase membrane anchor subunit: BL01_05105.
7. Succinate => Succinyl-CoA. ATP + Succinate + CoA <=> ADP + Orthophosphate + Succinyl-CoA (R00405, EC 6.2.1.5). Catalysed by succinyl-CoA synthetase alpha subunit: BL01_05070; succinyl-CoA synthetase beta subunit: sucC (BL01_05075).
8. Succinyl-CoA => 2-Oxoglutarate. Reaction R01197. No gene is listed for this step.
9. 2-Oxoglutarate => Isocitrate. Isocitrate + NADP+ <=> 2-Oxoglutarate + CO2 + NADPH + H+ (R00267, EC 1.1.1.42). Catalysed by isocitrate dehydrogenase: BL01_06415, BL01_06425.
10. Isocitrate => cis-Aconitate. Isocitrate <=> cis-Aconitate + H2O (R01900, EC 4.2.1.3). Catalysed by aconitate hydratase: BL01_16765; aconitate hydratase 2 / 2-methylisocitrate dehydratase: BL01_17285.
11. cis-Aconitate => Citrate. Citrate <=> cis-Aconitate + H2O (R01325, EC 4.2.1.3). Catalysed by aconitate hydratase: BL01_16765; aconitate hydratase 2 / 2-methylisocitrate dehydratase: BL01_17285.
12. Citrate => (3S)-Citryl-CoA. Reaction R01322. No gene is listed for this step.
13. (3S)-Citryl-CoA => Oxaloacetate + Acetyl-CoA. Reaction R00354. No gene is listed for this step.

Further reactions:
  Acetyl-CoA => Malonyl-CoA. ATP + Acetyl-CoA + HCO3- <=> ADP + Orthophosphate + Malonyl-CoA (R00742, EC 6.4.1.2). Catalysed by acetyl-CoA carboxylase, biotin carboxylase subunit: BL01_04545; acetyl-CoA carboxylase carboxyl transferase subunit alpha: BL01_16515; acetyl-CoA carboxylase carboxyl transferase subunit beta: BL01_10650; acetyl-CoA carboxylase biotin carboxyl carrier protein: BL01_04540.
  Acetoacetyl-CoA => Acetyl-CoA. 2 Acetyl-CoA <=> CoA + Acetoacetyl-CoA (R00238, EC 2.3.1.9). Catalysed by acetyl-CoA C-acetyltransferase: BL01_14360, BL01_08055, BL01_10530, BL01_10575.
  10-Formyltetrahydrofolate => 5,10-Methenyltetrahydrofolate. 5,10-Methenyltetrahydrofolate + H2O <=> 10-Formyltetrahydrofolate + H+ (R01655, EC 3.5.4.9). Catalysed by methylenetetrahydrofolate dehydrogenase (NADP+) / methenyltetrahydrofolate cyclohydrolase: BL01_05615.
  5,10-Methenyltetrahydrofolate => 5,10-Methylenetetrahydrofolate. 5,10-Methylenetetrahydrofolate + NADP+ <=> 5,10-Methenyltetrahydrofolate + NADPH (R01220, EC 1.5.1.5). Catalysed by methylenetetrahydrofolate dehydrogenase (NADP+) / methenyltetrahydrofolate cyclohydrolase: BL01_05615.
  5,10-Methylenetetrahydrofolate => 5-Methyltetrahydrofolate. 5-Methyltetrahydrofolate + NAD+ <=> 5,10-Methylenetetrahydrofolate + NADH + H+ (R07168, EC 1.5.1.54). Catalysed by methylenetetrahydrofolate reductase (NADH): BL01_08860, BL01_15985.
  Acetate => Acetyl-CoA. ATP + Acetate + CoA <=> AMP + Diphosphate + Acetyl-CoA (R00235, EC 6.2.1.1). Catalysed by acetyl-CoA synthetase: BL01_01195, BL01_17195, BL01_07370.

Modules complete in this genome:
  Phosphate acetyltransferase-acetate kinase pathway, acetyl-CoA => acetate (M00579)
